Glycolysis/gluconeogenesis in Ruminococcaceae nov ERR2230068
Subsystem of AGORA2 Ruminococcaceae nov ERR2230068, a genome-scale metabolic model of Ruminococcaceae nov ERR2230068, version 2.01. It holds 22 reactions and 23 genes.

1. alcohol dehydrogenase (ethanol) (ALCD2x), EC 1.1.1.1, 1.1.1.71
   Ethanol + NAD+ <-> Acetaldehyde + H+ + NADH  (cytosol)
   Genes: ERR2230068.contigs.RAST.CDS.3524

2. Aldehyde Dehydrogenase (Acetaldehyde, NAD) (ALDD2x), EC 1.2.1.3, 1.2.1.5
   Acetaldehyde + H2O + NAD+ -> Acetate + 2 H+ + NADH  (cytosol)
   Genes: ERR2230068.contigs.RAST.CDS.2243

3. Enolase (ENO), EC 4.2.1.11
   D-Glycerate 2-phosphate <-> H2O + Phosphoenolpyruvate  (cytosol)
   Genes: ERR2230068.contigs.RAST.CDS.302 or ERR2230068.contigs.RAST.CDS.237

4. Pyruvate Kinase (PYK), EC 2.7.1.40
   ADP + H+ + Phosphoenolpyruvate -> ATP + Pyruvate  (cytosol)
   Genes: ERR2230068.contigs.RAST.CDS.1577

5. L-Lactate Dehydrogenase (LDH_L), EC 1.1.1.27
   L-lactate + NAD+ <-> H+ + NADH + Pyruvate  (cytosol)
   Genes: ERR2230068.contigs.RAST.CDS.333 or ERR2230068.contigs.RAST.CDS.1797 or ERR2230068.contigs.RAST.CDS.2371 or ERR2230068.contigs.RAST.CDS.2783

6. Pyruvate,phosphate dikinase. (PPDK), EC 2.7.9.1
   ATP + phosphate + Pyruvate -> AMP + H+ + Phosphoenolpyruvate + Diphosphate  (cytosol)
   Genes: ERR2230068.contigs.RAST.CDS.3464

7. aldose 1-epimerase (glucose), reversible (GALM1r), EC 5.1.3.3
   beta D-glucose <-> D-glucose  (cytosol)
   Genes: ERR2230068.contigs.RAST.CDS.2692

8. Hexokinase (D-Glucose:ATP) (HEX1), EC 2.7.1.1, 2.7.1.2
   ATP + D-glucose -> ADP + D-Glucose 6-phosphate + H+  (cytosol)
   Genes: ERR2230068.contigs.RAST.CDS.2071

9. alpha-D-Glucose 6-phosphate ketol-isomerase (G6PI), EC 5.3.1.9
   D-Glucose 6-phosphate <-> beta-D-glucose 6-phosphate  (cytosol)
   Genes: ERR2230068.contigs.RAST.CDS.1007

10. beta-D-Glucose 6-phosphate ketol-isomerase (G6PI3), EC 5.3.1.9
   beta-D-glucose 6-phosphate <-> D-Fructose 6-phosphate  (cytosol)
   Genes: ERR2230068.contigs.RAST.CDS.1007

11. Phosphofructokinase (PFK), EC 2.7.1.11
   ATP + D-Fructose 6-phosphate -> ADP + D-Fructose 1,6-bisphosphate + H+  (cytosol)
   Genes: ERR2230068.contigs.RAST.CDS.987 or ERR2230068.contigs.RAST.CDS.2959

12. Fructose-Bisphosphate Aldolase (FBA), EC 4.1.2.13
   D-Fructose 1,6-bisphosphate <-> Dihydroxyacetone phosphate + Glyceraldehyde 3-phosphate  (cytosol)
   Genes: ERR2230068.contigs.RAST.CDS.989

13. Triose-Phosphate Isomerase (TPI), EC 5.3.1.1
   Dihydroxyacetone phosphate <-> Glyceraldehyde 3-phosphate  (cytosol)
   Genes: ERR2230068.contigs.RAST.CDS.234

14. Glyceraldehyde-3-Phosphate Dehydrogenase (GAPD), EC 1.2.1.12, 1.2.1.59
   Glyceraldehyde 3-phosphate + NAD+ + phosphate <-> 3-Phospho-D-glyceroyl phosphate + H+ + NADH  (cytosol)
   Genes: ERR2230068.contigs.RAST.CDS.2326

15. Phosphoglycerate Kinase (PGK), EC 2.7.2.3
   3-Phospho-D-glycerate + ATP <-> 3-Phospho-D-glyceroyl phosphate + ADP  (cytosol)
   Genes: ERR2230068.contigs.RAST.CDS.233

16. Fructose-Bisphosphatase (FBP), EC 3.1.3.11
   D-Fructose 1,6-bisphosphate + H2O -> D-Fructose 6-phosphate + phosphate  (cytosol)
   Genes: ERR2230068.contigs.RAST.CDS.2094

17. Glucose-6-Phosphate Isomerase (PGI), EC 5.3.1.9
   D-Glucose 6-phosphate <-> D-Fructose 6-phosphate  (cytosol)
   Genes: ERR2230068.contigs.RAST.CDS.1007

18. glucose-1-phosphate adenylyltransferase (GLGC), EC 2.7.7.27
   ATP + D-Glucose 1-phosphate + H+ -> ADP alpha-D-glucoside(2-) + Diphosphate  (cytosol)
   Genes: ERR2230068.contigs.RAST.CDS.862 and ERR2230068.contigs.RAST.CDS.861

19. ATPD-glucose 6-phosphotransferase (HEXb), EC 2.7.1.1
   ATP + beta D-glucose -> ADP + beta-D-glucose 6-phosphate + H+  (cytosol)
   Genes: ERR2230068.contigs.RAST.CDS.2071

20. Phosphofructokinase (PFK_2), EC 2.7.1.11
   ATP + D-Tagatose 6-phosphate -> ADP + H+ + D-Tagatose 1,6-biphosphate  (cytosol)
   Genes: ERR2230068.contigs.RAST.CDS.2959 or ERR2230068.contigs.RAST.CDS.987

21. Phosphoglycerate Mutase (PGM), EC 5.4.2.1, 5.4.2.11, 5.4.2.12
   D-Glycerate 2-phosphate <-> 3-Phospho-D-glycerate  (cytosol)
   Genes: ERR2230068.contigs.RAST.CDS.236

22. D-Glyceraldehyde:NAD+ Oxidoreductase Ec:1.2.1.3 (r0392)
   D-Glyceraldehyde + H2O + NAD+ <-> D-glycerate + 2 H+ + NADH  (cytosol)
   Genes: ERR2230068.contigs.RAST.CDS.2243

Genes: ERR2230068.contigs.RAST.CDS.3524, ERR2230068.contigs.RAST.CDS.2243, ERR2230068.contigs.RAST.CDS.302, ERR2230068.contigs.RAST.CDS.237, ERR2230068.contigs.RAST.CDS.989, ERR2230068.contigs.RAST.CDS.2094, ERR2230068.contigs.RAST.CDS.1007, ERR2230068.contigs.RAST.CDS.2692, ERR2230068.contigs.RAST.CDS.2326, ERR2230068.contigs.RAST.CDS.862, ERR2230068.contigs.RAST.CDS.861, ERR2230068.contigs.RAST.CDS.2071, ERR2230068.contigs.RAST.CDS.333, ERR2230068.contigs.RAST.CDS.1797, ERR2230068.contigs.RAST.CDS.2371, ERR2230068.contigs.RAST.CDS.2783, ERR2230068.contigs.RAST.CDS.987, ERR2230068.contigs.RAST.CDS.2959, ERR2230068.contigs.RAST.CDS.233, ERR2230068.contigs.RAST.CDS.236, ERR2230068.contigs.RAST.CDS.3464, ERR2230068.contigs.RAST.CDS.1577, ERR2230068.contigs.RAST.CDS.234